Lysine biosynthesis in Mycobacterium tuberculosis
Subsystem of Mycobacterium tuberculosis H37Rv.seed (wupeng1998/PEAR), a genome-scale metabolic model of Mycobacterium tuberculosis. It holds 12 reactions and 8 genes.
The model file names no subsystems; reactions are grouped by the subsystem or pathway that their identifiers have in BiGG, VMH, KEGG or MetaCyc, so a group may be only a fragment of its pathway.

1. N-Succinyl-L-2,6-diaminoheptanedioate:2-oxoglutarate amino-transferase, EC 2.6.1.17
   2-Oxoglutarate + N-Succinyl-L-2,6-diaminopimelate ⇌ L-Glutamate + N-Succinyl-L-2-amino-6-oxopimelate  (cytosol)
   Genes: NP_215694.1

2. N-Succinyl-LL-2,6-diaminoheptanedioate amidohydrolase, EC 3.5.1.18
   H2O + N-Succinyl-L-2,6-diaminopimelate ⇌ Succinate + LL-2,6-Diaminopimelate  (cytosol)
   Genes: YP_177796.1

3. LL-2,6-Diaminoheptanedioate 2-epimerase, EC 5.1.1.7
   LL-2,6-Diaminopimelate ⇌ meso-2,6-Diaminopimelate  (cytosol)
   Genes: NP_217242.1

4. meso-2,6-diaminoheptanedioate carboxy-lyase (L-lysine-forming), EC 4.1.1.20
   H+ + meso-2,6-Diaminopimelate → CO2 + L-Lysine  (cytosol)
   Genes: NP_215809.1

5. UDP-N-acetylmuramoyl-L-alanyl-D-glutamate:(L)-meso-2,6-diaminoheptanedioate gamma-ligase (ADP-forming), EC 6.3.2.13
   ATP + meso-2,6-Diaminopimelate + UDP-N-acetylmuramoyl-L-alanyl-D-glutamate → ADP + Phosphate + H+ + UDP-N-acetylmuramoyl-L-alanyl-D-gamma-glutamyl-meso-2-6-diaminopimelate  (cytosol)

6. UDP-N-acetylmuramoyl-L-alanyl-D-glutamyl-meso-2,6-diaminoheptanedioate:D-alanyl-D-alanine ligase(ADP-forming), EC 6.3.2.10, 6.3.2.15
   ATP + Ala-Ala + UDP-N-acetylmuramoyl-L-alanyl-D-gamma-glutamyl-meso-2-6-diaminopimelate → ADP + Phosphate + H+ + UDP-N-acetylmuramoyl-L-alanyl-D-glutamyl-6-carboxy-L-lysyl-D-alanyl- D-alanine  (cytosol)
   Genes: NP_216673.1

7. L-aspartate-4-semialdehyde hydro-lyase [adding pyruvate and cyclizing; (2S,4S)-4-hydroxy-2,3,4,5-tetrahydrodipicolinate-forming], EC 4.3.3.7
   Pyruvate + L-Aspartate4-semialdehyde ⇌ H2O + H+ + (2S,4S)-4-Hydroxy-2,3,4,5-tetrahydrodipicolinate  (cytosol)
   Genes: NP_217269.1

8. 2,3,4,5-tetrahydrodipicolinate:NADP+ 4-oxidoreductase
   H2O + NADP + tetrahydrodipicolinate ⇌ NADPH + H+ + (2S,4S)-4-Hydroxy-2,3,4,5-tetrahydrodipicolinate  (cytosol)
   Genes: NP_217289.1

9. 2,3,4,5-tetrahydrodipicolinate:NAD+ 4-oxidoreductase, EC 1.17.1.8
   H2O + NAD + tetrahydrodipicolinate ⇌ NADH + H+ + (2S,4S)-4-Hydroxy-2,3,4,5-tetrahydrodipicolinate  (cytosol)
   Genes: NP_217289.1

10. rxn03012, EC 3.5.99.-
   L-2-Amino-6-oxopimelate → H2O + H+ + tetrahydrodipicolinate  (cytosol)

11. Succinyl-CoA:2,3,4,5-tetrahydropyridine-2,6-dicarboxylate N-succinyltransferase, EC 2.3.1.117
   H2O + Succinyl-CoA + tetrahydrodipicolinate → CoA + N-Succinyl-L-2-amino-6-oxopimelate  (cytosol)
   Genes: NP_215717.1

12. 2,3,4,5-Tetrahydrodipicolinate:NADP+ oxidoreductase, EC 1.3.1.26
   NADP + tetrahydrodipicolinate ⇌ NADPH + H+ + Dihydrodipicolinate  (cytosol)
   Genes: NP_217289.1